One subsystem of Yersinia_pestis_Pestoides_F_SEED_model (yw595/SEED), a genome-scale metabolic model of Yersinia pestis Pestoides F: 31 reactions and 19 genes.

reaction | equation | compartment | EC | gene rule | PMID
2',3'-Cyclic UMP 3'-nucleotidohydrolase | H2O + 2',3'-Cyclic UMP → 3'-UMP | cytosol | 3.1.4.16 | peg.3509 | -
ATP:CMP phosphotransferase | ATP + CMP ⇌ ADP + CDP | cytosol | 2.7.4.14, 2.7.4.25 | peg.2316 | -
ATP:nucleoside-diphosphate phosphatransferase | ATP + CDP ⇌ ADP + CTP | cytosol | 2.7.4.6 | peg.2248 | -
UTP:ammonia ligase(ADP-forming) | ATP + NH3 + UTP ⇌ ADP + Phosphate + CTP + 2 H+ | cytosol | 6.3.4.2 | peg.2948 | -
CTP aminohydrolase | H2O + CTP + H+ → NH3 + UTP | cytosol | 3.5.4.13 | peg.1528 | -
ATP:nucleoside-diphosphate phosphatransferase | ATP + UDP ⇌ ADP + UTP | cytosol | 2.7.4.6 | peg.2248 | -
UTP:ammonia ligase(ADP-forming) | H2O + ATP + L-Glutamine + UTP → ADP + Phosphate + L-Glutamate + CTP + 2 H+ | cytosol | 6.3.4.2 | peg.2948 | -
ATP:nucleoside-diphosphate phosphatransferase | ATP + IDP ⇌ ADP + ITP | cytosol | 2.7.4.6 | peg.2248 | -
5-Methylcytosine aminohydrolase | H2O + H+ + 5-Methylcytosine → NH3 + Thymine | cytosol | 3.5.4.1 | peg.269 | -
Thymidine:orthophosphate deoxyribosyltransferase | Phosphate + H+ + Thymidine ⇌ Thymine + deoxyribose-1-phosphate | cytosol | 2.4.2.2, 2.4.2.4 | peg.3145 | -
deoxyuridine:orthophosphate 2-deoxy-D-ribosyltransferase | Phosphate + H+ + Deoxyuridine ⇌ Uracil + deoxyribose-1-phosphate | cytosol | 2.4.2.1 | peg.3143 | -
Uridine:orthophosphate ribosyltransferase | Phosphate + H+ + Uridine ⇌ Uracil + Ribose 1-phosphate | cytosol | 2.4.2.3 | peg.3344 | -
UMP:pyrophosphate phosphoribosyltransferase | Uracil + PRPP → PPi + UMP | cytosol | 2.4.2.9 | peg.2201 | -
Uridine 5'-monophosphate phosphohydrolase | H2O + UMP → Phosphate + H+ + Uridine | cytosol | 3.1.3.5 | peg.2714 and peg.2715 and peg.2716 | -
2'-Deoxycytidine 5'-monophosphate phosphohydrolase | H2O + dCMP → Phosphate + H+ + Deoxycytidine | cytosol | 3.1.3.5 | peg.2714 and peg.2715 and peg.2716 | -
Deoxycytidine aminohydrolase | H2O + H+ + Deoxycytidine → NH3 + Deoxyuridine | cytosol | 3.5.4.5 | peg.1537 | -
ATP:deoxyuridine 5'-phosphotransferase | ATP + Deoxyuridine ⇌ ADP + dUMP | cytosol | 2.7.1.21 | peg.1082 | -
5,10-Methylenetetrahydrofolate:dUMP C-methyltransferase | 5-10-Methylenetetrahydrofolate + dUMP → dTMP + Dihydrofolate | cytosol | 2.1.1.45 | peg.1761 | -
ATP:dTMP phosphotransferase | ATP + dTMP ⇌ ADP + dTDP | cytosol | 2.7.4.9 | (peg.1890) or (peg.3178) | -
ATP:nucleoside-diphosphate phosphatransferase | ATP + dTDP ⇌ ADP + TTP | cytosol | 2.7.4.6 | peg.2248 | -
ATP:thymidine 5'-phosphotransferase | ATP + Thymidine ⇌ ADP + dTMP | cytosol | 2.7.1.21 | peg.1082 | -
Thymidylate 5'-phosphohydrolase | H2O + dTMP → Phosphate + H+ + Thymidine | cytosol | 3.1.3.5 | peg.2714 and peg.2715 and peg.2716 | -
ATP:nucleoside-diphosphate phosphatransferase | ATP + dUDP ⇌ ADP + dUTP | cytosol | 2.7.4.6 | peg.2248 | -
2',3'-Cyclic CMP 3'-nucleotidohydrolase | H2O + 2',3'-Cyclic CMP → 3'-CMP | cytosol | 3.1.4.16 | peg.3509 | -
Cytosine aminohydrolase | H2O + H+ + Cytosine → NH3 + Uracil | cytosol | 3.5.4.1 | peg.269 | -
TRDR | NADPH + H+ + trdox ⇌ NADP + trdrd | cytosol | 1.8.1.9 | peg.2334 | -
ATP:CMP phosphotransferase | ATP + dCMP ⇌ ADP + dCDP | cytosol | 2.7.4.14, 2.7.4.25 | peg.2316 | -
ATP:nucleoside-diphosphate phosphatransferase | ATP + dCDP ⇌ ADP + dCTP | cytosol | 2.7.4.6 | peg.2248 | -
dCTP aminohydrolase | H2O + H+ + dCTP → NH3 + dUTP | cytosol | 3.5.4.13 | peg.1528 | -
Cytidine-5'-monophosphate phosphohydrolase | H2O + CMP → Phosphate + H+ + Cytidine | cytosol | 3.1.3.5 | peg.2714 and peg.2715 and peg.2716 | -
Cytidine aminohydrolase | H2O + H+ + Cytidine → NH3 + Uridine | cytosol | 3.5.4.5 | peg.1537 | -

Genes: peg.2714, peg.2715, peg.2716, peg.1890, peg.3178, peg.3509, peg.2316, peg.2248, peg.269, peg.1761, peg.1537, peg.3145, peg.1528, peg.1082, peg.3344, peg.2334, peg.2948, peg.2201, peg.3143

Subsystem: pyrimidine conversions